Antarctobacter_heliothermus (AuReMe/HoloInteract): peptidoglycan biosynthesis II (staphylococci)
Organism: Antarctobacter heliothermus
5 reactions and 7 genes.
The model file names no subsystems; reactions are grouped by the subsystem or pathway that their identifiers have in BiGG, VMH, KEGG or MetaCyc, so a group may be only a fragment of its pathway.

1. UDP-N-acetylmuramoyl-L-alanyl-D-glutamyl-L-lysine:alanyl-D-alanine
   UDP-N-acetyl-α-D-muramoyl-L-alanyl-γ-D-glutamyl-L-lysine + D-alanyl-D-alanine + ATP → H+ + UDP-N-acetyl-α-D-muramoyl-L-alanyl-γ-D-glutamyl-L-lysyl-D-alanyl-D-alanine + phosphate + ADP  (cytosol)
   Genes: BSI__Pflu_U_BE1__k141_27159_8

2. MraY transferase
   UDP-N-acetyl-α-D-muramoyl-L-alanyl-γ-D-glutamyl-L-lysyl-D-alanyl-D-alanine + di-trans,octa-cis-undecaprenyl phosphate ⇌ Und-PP-Mur2Ac-L-Ala-γ-D-Glu-L-Lys-D-Ala-D-Ala + UMP  (cytosol)
   Genes: BSI__Pflu_U_BE1__k141_27159_9

3. RXN-11291
   2 {β-D-GlcNAc-(1→4)-3-O-[L-Ala-γ-D-iGln-(6-N-Gly5)-L-Lys-D-Ala-D-Ala]-Mur2Ac}-PP-Und ⇌ H+ + di-trans,octa-cis-undecaprenyl diphosphate + peptidoglycan dimer (S. aureus)  (cytosol)
   Genes: (BSI__Pflu_U_BE1__k141_135201_10) or (BSI__Pflu_U_BE1__k141_62904_4) or (BSI__Pflu_U_BE1__k141_167415_5) or (BSI__Pflu_U_BE1__k141_184170_4) or (BSI__Pflu_U_BE1__k141_163238_6)

4. RXN-15521
   a nascent peptidoglycan with (L-alanyl-γ-D-glutamyl-L-lysyl-D-alanyl-D-alanine) pentapeptide + Und-PP-β-D-GlcNAc-(1->4)-MurNAc-L-Ala-γ-D-Glu-L-Lys-D-Ala-D-Ala ⇌ di-trans,octa-cis-undecaprenyl diphosphate + a nascent peptidoglycan with (L-alanyl-γ-D-glutamyl-L-lysyl-D-alanyl-D-alanine) pentapeptide  (cytosol)
   Genes: (BSI__Pflu_U_BE1__k141_135201_10) or (BSI__Pflu_U_BE1__k141_62904_4) or (BSI__Pflu_U_BE1__k141_167415_5) or (BSI__Pflu_U_BE1__k141_184170_4) or (BSI__Pflu_U_BE1__k141_163238_6)

5. RXN-22558
   {β-D-GlcNAc-(1→4)-3-O-[L-Ala-γ-D-iGln-(6-N-Gly5)-L-Lys-D-Ala-D-Ala]-Mur2Ac}-PP-Und + a nascent peptidoglycan (S. aureus) → a nascent peptidoglycan (S. aureus) + di-trans,octa-cis-undecaprenyl diphosphate + H+  (cytosol)
   Genes: (BSI__Pflu_U_BE1__k141_135201_10) or (BSI__Pflu_U_BE1__k141_62904_4) or (BSI__Pflu_U_BE1__k141_167415_5) or (BSI__Pflu_U_BE1__k141_184170_4) or (BSI__Pflu_U_BE1__k141_163238_6)

Genes: BSI__Pflu_U_BE1__k141_27159_8, BSI__Pflu_U_BE1__k141_27159_9, BSI__Pflu_U_BE1__k141_135201_10, BSI__Pflu_U_BE1__k141_62904_4, BSI__Pflu_U_BE1__k141_167415_5, BSI__Pflu_U_BE1__k141_184170_4, BSI__Pflu_U_BE1__k141_163238_6